One subsystem of P2_D12 (Mvgnu/glyclact), a genome-scale metabolic model of an organism or community that the file does not name: 14 reactions and 1 gene.
The model file names no subsystems; reactions are grouped by the subsystem or pathway that their identifiers have in BiGG, VMH, KEGG or MetaCyc, so a group may be only a fragment of its pathway.

reaction | equation | compartment | EC | gene rule | PMID
2 Hydroxymuconate semialdehyde | 2-Hydroxymuconate semialdehyde + H2O + NAD+ => 2-Hydroxymuconate + 3 H+ + NADH | cytosol | 1.2.1.85 | - | -
4 oxalocrotonate tautomerase | 2-Hydroxymuconate <=> 4-oxalocrotonate | cytosol | 5.3.2.6 | JOLBCOOK_02347 | -
4 oxalocrotonate decarboxylase | H+ + 4-oxalocrotonate => CO2 + 2-Oxopent-4-enoate | cytosol | - | - | -
Toluene monooxygenase  pWW0 | H+ + NADH + O2 + P-methyltoluene => 4-methylbenzyl alcohol + H2O + NAD+ | cytosol | 1.14.13.- | - | -
Benzyl alcohol dehydrogenase | 4-methylbenzyl alcohol + NAD+ => P-methylbenzaldehyde + H+ + NADH | cytosol | 1.1.1.21, 1.1.1.90 | - | -
Benzaldehyde dehydrogenase | P-methylbenzaldehyde + H2O + NAD+ => 2 H+ + NADH + P-toluate | cytosol | 1.2.1.28, 1.2.1.3, 1.2.1.7 | - | -
Benzoate 1 2 dioxygenase | H+ + NADH + O2 + P-toluate => Cis-1,2-Dihydroxy-4-methylcyclohexa-3,5-diene-1-carboxylate + NAD+ | cytosol | 1.14.12.-, 1.14.12.10 | - | -
1 2 dihydrodihydroxybenzoate dehydrogenase | Cis-1,2-Dihydroxy-4-methylcyclohexa-3,5-diene-1-carboxylate + NAD+ => 4-Methylcatechol + CO2 + NADH | cytosol | 1.3.1.67 | - | -
Catechol 2 3 dioxygenase | 4-Methylcatechol + O2 => H+ + 2-Hydroxy-5-methyl-cis,cis-muconic semialdehyde | cytosol | 1.13.11.2 | - | -
2 Hydroxymuconate semialdehyde | H2O + 2-Hydroxy-5-methyl-cis,cis-muconic semialdehyde + NAD+ => 2 H+ + 2-Hydroxy-5-methyl-cis,cis-muconate + NADH | cytosol | 1.2.1.32, 1.2.1.85 | - | -
4 oxalocrotonate tautomerase  pXylene | 2-Hydroxy-5-methyl-cis,cis-muconate <=> 2-oxo-5-methyl-cis-muconate | cytosol | 5.3.2.6 | JOLBCOOK_02347 | -
4 oxalocrotonate decarboxylase p xylene | 2-oxo-5-methyl-cis-muconate + H+ => 2-Hydroxy-cis-hex-2,4-dienoate + CO2 | cytosol | 4.1.1.77 | - | -
2 oxopent 4 enoate hydratase p xylene | 2-Hydroxy-cis-hex-2,4-dienoate + H2O => 4-Hydroxy-2-oxohexanoic acid | cytosol | 4.2.1.132, 4.2.1.80 | - | -
4-hydroxy-2-oxopentanoate aldolase(p-xylene) | 4-Hydroxy-2-oxohexanoic acid => Propanal + Pyruvate | cytosol | 4.1.2.n4, 4.1.3.39, 4.1.3.43 | - | -

Subsystem: Aromatic Compounds Degradation, Toluene Pathway